Alanine and aspartate metabolism in Bacillus cereus AH187
Subsystem of Bacillus cereus AH187 (F4810/72) (Tharos-ux/miscoto_tp), a genome-scale metabolic model of Bacillus cereus AH187. It holds 11 reactions and 33 genes.

reaction | equation | compartment | EC | gene rule | PMID
ALAD_R: Alanine dehydrogenase (EC 1.4.1.1) | H2O + NAD+ + L-alanine ⇌ NADH + H+ + Ammonium + pyruvate | cytosol | 1.4.1.1 | 6666666.58844.peg.947 or 6666666.58844.peg.4906 | -
ALAR: alanine racemase | L-alanine ⇌ D-alanine | cytosol | 5.1.1.1 | 6666666.58844.peg.2358 or 6666666.58844.peg.568 | -
ALAALA: D-alanine--D-alanine ligase (EC 6.3.2.4) | ATP + 2 D-alanine → H+ + phosphate + ADP + D-Alanyl-D-alanine | cytosol | 6.3.2.4 | 6666666.58844.peg.2847 or 6666666.58844.peg.561 | -
DAAD: D-Amino acid dehydrogenase | H2O + FAD + D-alanine → Ammonium + pyruvate + FADH2 | cytosol | 1.4.99.1 | 6666666.58844.peg.2957 | -
ARGSL: argininosuccinate lyase | N(omega)-(L-Arginino)succinate ⇌ Fumarate + L-argininium(1+) | cytosol | 4.3.2.1 | 6666666.58844.peg.3737 or 6666666.58844.peg.4917 or 6666666.58844.peg.612 | -
ARGSSr: argininosuccinate synthase, reversible | ATP + L-aspartate(1-) + L-citrulline ⇌ H+ + AMP + Diphosphate + N(omega)-(L-Arginino)succinate | cytosol | 6.3.4.5 | 6666666.58844.peg.4918 | -
ASNS1: asparagine synthase (glutamine-hydrolysing) | H2O + ATP + L-glutamine + L-aspartate(1-) → H+ + AMP + Diphosphate + L-glutamate(1-) + L-asparagine | cytosol | 6.3.5.4 | 6666666.58844.peg.1509 or 6666666.58844.peg.2063 or 6666666.58844.peg.2065 or 6666666.58844.peg.2542 | -
r0127: L-Asparagine amidohydrolase Alanine and aspartate metabolism / Cyanoamino acid metabolism / Nitrogen metabolism EC:3.5.1.1 EC:3.5.1.38 | H2O + L-asparagine → Ammonium + L-aspartate(1-) | cytosol | 3.5.1.38 | 6666666.58844.peg.1849 or 6666666.58844.peg.3338 | -
ASNS2: asparagine synthetase | Ammonium + ATP + L-aspartate(1-) → H+ + AMP + Diphosphate + L-asparagine | cytosol | 6.3.1.1 | 6666666.58844.peg.2108 | -
ASPT: L-aspartase | L-aspartate(1-) → Ammonium + Fumarate | cytosol | 4.3.1.1 | 6666666.58844.peg.2101 or 6666666.58844.peg.2112 or 6666666.58844.peg.3337 or 6666666.58844.peg.4014 or 6666666.58844.peg.963 | -
ASPTA: aspartate transaminase | 2-Oxoglutarate + L-aspartate(1-) ⇌ L-glutamate(1-) + Oxaloacetate | cytosol | 2.6.1.1 | 6666666.58844.peg.1901 or 6666666.58844.peg.2266 or 6666666.58844.peg.2821 or 6666666.58844.peg.2846 or 6666666.58844.peg.2917 or 6666666.58844.peg.3271 or 6666666.58844.peg.3967 or 6666666.58844.peg.5174 or 6666666.58844.peg.5179 or 6666666.58844.peg.601 | -